AGORA 1.03 Lactobacillus helveticus DPC 4571: Nucleotide salvage pathway
Organism: Lactobacillus helveticus DPC 4571
4 reactions and 8 genes.

- Adenine + 5-Phospho-alpha-D-ribose 1-diphosphate → AMP + Diphosphate in the cytosol. Adenine Phosphoribosyltransferase (EC 2.4.2.7, 2.4.2.8), encoded by 405566.17.peg.2056 or 405566.17.peg.251 or 405566.17.peg.1425.
- Guanine + 5-Phospho-alpha-D-ribose 1-diphosphate → GMP + Diphosphate in the cytosol. Guanine Phosphoribosyltransferase (EC 2.4.2.22, 2.4.2.7, 2.4.2.8), encoded by 405566.17.peg.683 or 405566.17.peg.1262.
- Hypoxanthine + 5-Phospho-alpha-D-ribose 1-diphosphate → IMP + Diphosphate in the cytosol. Hypoxanthine Phosphoribosyltransferase (Hypoxanthine) (EC 2.4.2.8), encoded by 405566.17.peg.683 or 405566.17.peg.1262.
- 5-Phospho-alpha-D-ribose 1-diphosphate + uracil → Diphosphate + UMP in the cytosol. uracil phosphoribosyltransferase (EC 2.4.2.9), encoded by (405566.17.peg.612 or 405566.17.peg.1545 or 405566.17.peg.852) and (405566.17.peg.612 or 405566.17.peg.1545).